One subsystem of AGORA2 Escherichia coli P0298942 6, a genome-scale metabolic model of Escherichia coli P0298942 6, version 2.01: 37 reactions and 24 genes.

1. Ethanolamine ammonia-lyase, EC 4.3.1.7
   Ethanolamine → Acetaldehyde + Ammonium  (cytosol)
   Genes: ECP02989426_RS14860 or ECP02989426_RS14855
   Rhea 15316; KEGG R00749; MetaNetX MNXR97968

2. glucosamine-1-phosphate N-acetyltransferase, EC 2.3.1.157
   Acetyl-CoA + D-Glucosamine 1-phosphate → N-Acetyl-D-glucosamine 1-phosphate + CoA + H+  (cytosol)
   Genes: 1116143.3.4387_5_4.peg
   MetaNetX MNXR2417

3. glutamine synthetase (uaaAgld), EC 6.3.1.2
   ATP + Ammonium + Undecaprenyl-diphospho-N-acetylmuramoyl-(N-acetylglucosamine)-L-alanyl-D-glutamyl-L-lysyl-D-alanyl-D-alanine → ADP + H+ + phosphate + Undecaprenyl-diphospho-N-acetylmuramoyl-(N-acetylglucosamine)-L-alanyl-D-glutaminyl-L-lysyl-D-alanyl-D-alanine  (cytosol)
   Genes: ECP02989426_RS22775
   MetaNetX MNXR83019

4. 3-hydroxybutyryl-CoA dehydrogenase, EC 1.1.1.157
   3-hydroxyadipyl-CoA + NAD+ → 2 H+ + NADH + 3-Oxoadipyl-CoA  (cytosol)

5. Hexadecanoyl(palmitoyl)-glycerol-3-phosphate O-acyltransferase
   Glycerol 3-phosphate + fa6coa,Iso-C16:0 CoA Isohexadecanoyl-CoA ⇌ 1-hexadecanoyl-sn-glycerol 3-phosphate + CoA  (cytosol)
   Genes: ECP02989426_RS23700 or (ECP02989426_RS18615 and ECP02989426_RS07900)
   MetaNetX MNXR80496

6. phosphoglucosamine mutase, EC 5.4.2.10
   D-Glucosamine 1-phosphate ⇌ D-Glucosamine 6-phosphate  (cytosol)
   Genes: 1116143.3.3803_3.peg
   MetaNetX MNXR4183

7. Stearoyl-glycerol-3-phosphate O-acyltransferase
   Glycerol 3-phosphate + Stearoyl-CoA (n-C18:0CoA) → 1-octadecanoyl-sn-glycerol 3-phosphate + CoA  (cytosol)
   Genes: ECP02989426_RS23700 or (ECP02989426_RS07900 and ECP02989426_RS18615)
   MetaNetX MNXR92341

8. Tetradecanoyl-CoA(myristoyl)-glycerol-3-phosphate O-acyltransferase
   Glycerol 3-phosphate + Tetradecanoyl-CoA (n-C14:0CoA) ⇌ 1-tetradecanoyl-sn-glycerol 3-phosphate + CoA  (cytosol)
   Genes: ECP02989426_RS23700 or (ECP02989426_RS18615 and ECP02989426_RS07900)
   MetaNetX MNXR28660

9. dTDP-4-amino-4,6-dideoxy-D-glucose transaminase, EC 2.6.1.59
   dTDP-4-dehydro-6-deoxy-alpha-D-glucose(2-) + L-glutamate → 2-Oxoglutarate + dTDP-4-amino-4,6-dideoxy-D-galactose  (cytosol)
   Genes: ECP02989426_RS22375
   MetaNetX MNXR76035

10. dTDP-4-amino-4,6-dideoxy-D-glucose acetyltransferase, EC 2.3.1.210
   Acetyl-CoA + dTDP-4-amino-4,6-dideoxy-D-galactose → CoA + dTDP-4-acetamido-4,6-dideoxy-D-galactose + H+  (cytosol)
   Genes: ECP02989426_RS22370
   MetaNetX MNXR94268

11. DTDP-4-Dehydrorhamnose 3, 5-Epimerase, EC 5.1.3.13
   dTDP-4-dehydro-6-deoxy-alpha-D-glucose(2-) → dTDP-4-dehydro-6-deoxy-L-mannose(2-)  (cytosol)
   Genes: ECP02989426_RS12830
   MetaNetX MNXR74752

12. myristoyl-lipoteichoic acid synthesis (n=24), linked, N-acetylglucosamine substituted, EC 2.7.8.-
   Myristoyllipoteichoic acid (n=24), linked, unsubstituted + 24 UDP-N-acetyl-alpha-D-glucosamine(2-) ⇌ 24 H+ + Myristoyllipoteichoic acid (n=24), linked, N-acetyl-D-glucosamine + 24 UDP  (cytosol)
   Genes: ECP02989426_RS22340
   MetaNetX MNXR67455

13. palmitoyl-lipoteichoic acid synthesis (n=24), linked, N-acetylglucosamine substituted, EC 2.7.8.-
   Palmitoyllipoteichoic acid (n=24), linked, unsubstituted + 24 UDP-N-acetyl-alpha-D-glucosamine(2-) ⇌ 24 H+ + Palmitoyllipoteichoic acid (n=24), linked, N-acetyl-D-glucosamine + 24 UDP  (cytosol)
   Genes: ECP02989426_RS22340
   MetaNetX MNXR67454

14. stearoyl-lipoteichoic acid synthesis (n=24), linked, N-acetylglucosamine substituted, EC 2.7.8.-
   Stearoyllipoteichoic acid (n=24), linked, unsubstituted + 24 UDP-N-acetyl-alpha-D-glucosamine(2-) ⇌ 24 H+ + Stearoyllipoteichoic acid (n=24), linked, N-acetyl-D-glucosamine + 24 UDP  (cytosol)
   Genes: ECP02989426_RS22340
   MetaNetX MNXR67456

15. anteisopentadecanoyl-lipoteichoic acid synthesis (n=24), linked, N-acetylglucosamine substituted, EC 2.7.8.-
   Anteisopentadecanoyllipoteichoic acid (n=24), linked, unsubstituted + 24 UDP-N-acetyl-alpha-D-glucosamine(2-) ⇌ Anteisopentadecanoyllipoteichoic acid (n=24), linked, N-acetyl-D-glucosamine + 24 H+ + 24 UDP  (cytosol)
   Genes: ECP02989426_RS22340
   MetaNetX MNXR67461

16. anteisoheptadecanoyl-lipoteichoic acid synthesis (n=24), linked, N-acetylglucosamine substituted, EC 2.7.8.-
   Anteisoheptadecanoyllipoteichoic acid (n=24), linked, unsubstituted + 24 UDP-N-acetyl-alpha-D-glucosamine(2-) ⇌ Anteisoheptadecanoyllipoteichoic acid (n=24), linked, N-acetyl-D-glucosamine + 24 H+ + 24 UDP  (cytosol)
   Genes: ECP02989426_RS22340
   MetaNetX MNXR67458

17. isotetradecanoyl-lipoteichoic acid synthesis (n=24), linked, N-acetylglucosamine substituted, EC 2.7.8.-
   Isotetradecanoyllipoteichoic acid (n=24), linked, unsubstituted + 24 UDP-N-acetyl-alpha-D-glucosamine(2-) ⇌ 24 H+ + Isotetradecanoyllipoteichoic acid (n=24), linked, N-acetyl-D-glucosamine + 24 UDP  (cytosol)
   Genes: ECP02989426_RS22340
   MetaNetX MNXR67459

18. isopentadecanoyl-lipoteichoic acid synthesis (n=24), linked, N-acetylglucosamine substituted, EC 2.7.8.-
   Isopentadecanoyllipoteichoic acid (n=24), linked, unsubstituted + 24 UDP-N-acetyl-alpha-D-glucosamine(2-) ⇌ 24 H+ + Isopentadecanoyllipoteichoic acid (n=24), linked, N-acetyl-D-glucosamine + 24 UDP  (cytosol)
   Genes: ECP02989426_RS22340
   MetaNetX MNXR67460

19. isohexadecanoyl-lipoteichoic acid synthesis (n=24), linked, N-acetylglucosamine substituted, EC 2.7.8.-
   Isohexadecanoyllipoteichoic acid (n=24), linked, unsubstituted + 24 UDP-N-acetyl-alpha-D-glucosamine(2-) ⇌ 24 H+ + Isohexadecanoyllipoteichoic acid (n=24), linked, N-acetyl-D-glucosamine + 24 UDP  (cytosol)
   Genes: ECP02989426_RS22340
   MetaNetX MNXR67462

20. isoheptadecanoyl-lipoteichoic acid synthesis (n=24), linked, N-acetylglucosamine substituted, EC 2.7.8.-
   Isoheptadecanoyllipoteichoic acid (n=24), linked, unsubstituted + 24 UDP-N-acetyl-alpha-D-glucosamine(2-) ⇌ 24 H+ + Isoheptadecanoyllipoteichoic acid (n=24), linked, N-acetyl-D-glucosamine + 24 UDP  (cytosol)
   Genes: ECP02989426_RS22340
   MetaNetX MNXR67457

21. teichuronic acid n=45 unlinked GalNAc-GlcA repeated
   45 UDP-N-acetyl-D-galactosamine(2-) + 45 UDP-D-glucuronate ⇌ 45 H+ + teichuronic acid (GlcA + GalNac, 45 repeating unit) + 45 UDP + 45 UMP  (cytosol)
   Genes: unknown genes and ECP02989426_RS12825 and unknown genes
   MetaNetX MNXR67395

22. UDP-N-acetylenolpyruvoylglucosamine reductase, EC 1.1.1.158
   H+ + NADPH + UDP-N-acetyl-3-O-(1-carboxyvinyl)-D-glucosamine → NADP+ + UDP-N-acetylmuramate  (cytosol)
   Genes: ECP02989426_RS23475
   MetaNetX MNXR55988

23. UDP-N-acetylmuramoyl-L-alanine synthetase, EC 6.3.2.8
   L-alanine + ATP + UDP-N-acetylmuramate → ADP + H+ + phosphate + UDP-N-acetylmuramoyl-L-alanine  (cytosol)
   Genes: ECP02989426_RS02100
   MetaNetX MNXR55986

24. UDP-N-acetylmuramoyl-L-alanyl-D-glutamate synthetase, EC 6.3.2.9
   ATP + D-Glutamate + UDP-N-acetylmuramoyl-L-alanine → ADP + H+ + phosphate + UDP-N-acetylmuramoyl-L-alanyl-D-glutamate  (cytosol)
   Genes: ECP02989426_RS02085
   MetaNetX MNXR5205

25. UDP-N-acetylmuramoyl-L-alanyl-D-glutamyl-meso-2,6-diaminopimelate synthetase, EC 6.3.2.13
   meso-2,6-Diaminoheptanedioate + ATP + UDP-N-acetylmuramoyl-L-alanyl-D-glutamate → ADP + H+ + phosphate + UDP-N-acetylmuramoyl-L-alanyl-D-gamma-glutamyl-meso-2,6-diaminopimelate  (cytosol)
   Genes: ECP02989426_RS02070
   MetaNetX MNXR5186

26. UDP-N-acetylmuramoyl-L-alanyl-D-glutamyl-meso-2,6-diaminopimeloyl-D-alanyl-D-alanine synthetase, EC 6.3.2.15
   D-Alanyl-D-alanine + ATP + UDP-N-acetylmuramoyl-L-alanyl-D-gamma-glutamyl-meso-2,6-diaminopimelate → ADP + H+ + phosphate + UDP-N-acetylmuramoyl-L-alanyl-D-glutamyl-meso-2,6-diaminopimeloyl-D-alanyl-D-alanine  (cytosol)
   MetaNetX MNXR5251

27. phospho-N-acetylmuramoyl-pentapeptide-transferase (meso-2,6-diaminopimelate), EC 2.7.8.13
   Undecaprenyl phosphate + UDP-N-acetylmuramoyl-L-alanyl-D-glutamyl-meso-2,6-diaminopimeloyl-D-alanyl-D-alanine → Undecaprenyl-diphospho-N-acetylmuramoyl-L-alanyl-D-glutamyl-meso-2,6-diaminopimeloyl-D-alanyl-D-alanine + UMP  (cytosol)
   Genes: ECP02989426_RS02080
   MetaNetX MNXR4101

28. UDP-N-acetylglucosamine-N-acetylmuramyl-(pentapeptide)pyrophosphoryl-undecaprenol N-acetylglucosamine transferase, EC 2.4.1.227
   UDP-N-acetyl-alpha-D-glucosamine(2-) + Undecaprenyl-diphospho-N-acetylmuramoyl-L-alanyl-D-glutamyl-meso-2,6-diaminopimeloyl-D-alanyl-D-alanine → H+ + Undecaprenyl-diphospho-N-acetylmuramoyl-(N-acetylglucosamine)-L-ala-D-glu-meso-2,6-diaminopimeloyl-D-ala-D-ala + UDP  (cytosol)
   Genes: ECP02989426_RS02095
   MetaNetX MNXR55985

29. glutamine synthetase (uaagmda), EC 6.3.1.2
   ATP + Ammonium + Undecaprenyl-diphospho-N-acetylmuramoyl-(N-acetylglucosamine)-L-ala-D-glu-meso-2,6-diaminopimeloyl-D-ala-D-ala → ADP + H+ + phosphate + Undecaprenyl-diphospho-N-acetylmuramoyl-(N-acetylglucosamine)-L-alanyl-D-glutaminyl-meso-2,6-diaminopimeloyl-D-alanyl-D-alanine  (cytosol)
   Genes: ECP02989426_RS22775
   MetaNetX MNXR83021

30. Peptidoglycan subunit synthesis
   Peptidoglycan polymer (n-1 subunits) + H+ + Undecaprenyl-diphospho-N-acetylmuramoyl-(N-acetylglucosamine)-L-ala-D-glu-meso-2,6-diaminopimeloyl-D-ala-D-ala → Peptidoglycan polymer (n subunits) + CO2 + Undecaprenyl diphosphate  (cytosol)
   Genes: ECP02989426_RS02415 or ECP02989426_RS20205
   MetaNetX MNXR67415

31. undecaprenyl-diphosphatase, EC 3.6.1.27
   H2O + Undecaprenyl diphosphate → H+ + phosphate + Undecaprenyl phosphate  (cytosol)
   Genes: ECP02989426_RS18605
   MetaNetX MNXR55989

32. UDP-N-acetylglucosamine:undecaprenylphosphate N-acetylglucosamine -1-phosphate transferase, EC 2.7.8.33
   UDP-N-acetyl-alpha-D-glucosamine(2-) + Undecaprenyl phosphate → UMP + Undecaprenyl diphospho N-acetyl-glucosamine  (cytosol)
   Genes: ECP02989426_RS22340
   MetaNetX MNXR81467

33. phospho-N-acetylmuramoyl-pentapeptide-transferase (gamma-glutamate), EC 2.7.8.13
   UDP-N-acetylmuramoyl-L-alanyl-gamma-D-glutamyl-L-lysyl-D-alanyl-D-alanine + Undecaprenyl phosphate → Undecaprenyl-diphospho-N-acetylmuramoyl-L-alanyl-gamma-D-glutamyl-L-lysyl-D-alanyl-D-alanine + UMP  (cytosol)
   Genes: ECP02989426_RS02080
   MetaNetX MNXR55822

34. UDP-N-acetylglucosamine-N-acetylmuramyl-(pentapeptide)pyrophosphoryl-undecaprenol N-acetylglucosamine transferase, EC 2.4.1.227
   Undecaprenyl-diphospho-N-acetylmuramoyl-L-alanyl-gamma-D-glutamyl-L-lysyl-D-alanyl-D-alanine + UDP-N-acetyl-alpha-D-glucosamine(2-) → H+ + Undecaprenyl-diphospho-N-acetylmuramoyl-(N-acetylglucosamine)-L-alanyl-gamma-D-glutamyl-L-lysyl-D-alanyl-D-alanine + UDP  (cytosol)
   Genes: ECP02989426_RS02095
   MetaNetX MNXR55984

35. glutamine synthetase (uaaGgla), EC 6.3.1.2
   ATP + Ammonium + Undecaprenyl-diphospho-N-acetylmuramoyl-(N-acetylglucosamine)-L-alanyl-gamma-D-glutamyl-L-lysyl-D-alanyl-D-alanine → ADP + H+ + phosphate + Undecaprenyl-diphospho-N-acetylmuramoyl-(N-acetylglucosamine)-L-alanyl-D-isoglutaminyl-L-lysyl-D-alanyl-D-alanine  (cytosol)
   Genes: ECP02989426_RS22775
   MetaNetX MNXR83020

36. Undecaprenyl diphosphate synthase, EC 2.5.1.31
   Farnesyl diphosphate + 8 Isopentenyl diphosphate → 8 Diphosphate + Undecaprenyl diphosphate  (cytosol)
   Genes: ECP02989426_RS02540
   MetaNetX MNXR55990

37. URFGTT, EC 2.1.1.-
   2-Octaprenyl-6-methoxy-1,4-benzoquinone + S-Adenosyl-L-methionine → 2-Octaprenyl-3-methyl-6-methoxy-1,4-benzoquinone + S-Adenosyl-L-homocysteine + H+  (cytosol)
   Genes: 1116143.3.4484_13.peg
   MetaNetX MNXR56039

Subsystem: Cell wall biosynthesis